P1_C1 (Mvgnu/glyclact): Tyrosine, Tryptophan, and Phenylalanine Metabolism
Organism: an organism or community that the file does not name
24 reactions and 28 genes.
The model file names no subsystems; reactions are grouped by the subsystem or pathway that their identifiers have in BiGG, VMH, KEGG or MetaCyc, so a group may be only a fragment of its pathway.

reaction | equation | compartment | EC | gene rule | PMID
DDPA: 3-deoxy-D-arabino-heptulosonate 7-phosphate synthetase | D-Erythrose 4-phosphate + H2O + Phosphoenolpyruvate → 2-Dehydro-3-deoxy-D-arabino-heptonate 7-phosphate + Phosphate | cytosol | 2.5.1.54 | PJILOCCA_00135 or PJILOCCA_00808 or PJILOCCA_04550 | -
DHQS: 3-dehydroquinate synthase | 2-Dehydro-3-deoxy-D-arabino-heptonate 7-phosphate → 3-Dehydroquinate + Phosphate | cytosol | 4.2.3.4 | PJILOCCA_01455 | -
DHQTi: 3-dehydroquinate dehydratase, irreversible | 3-Dehydroquinate → 3-Dehydroshikimate + H2O | cytosol | 4.2.1.10 | PJILOCCA_00124 or PJILOCCA_03592 or PJILOCCA_04559 | -
SHK3Dr: Shikimate dehydrogenase | 3-Dehydroshikimate + H+ + Nicotinamide adenine dinucleotide phosphate - reduced ⇌ Nicotinamide adenine dinucleotide phosphate + Shikimate | cytosol | 1.1.1.25, 1.1.1.282 | PJILOCCA_00123 or PJILOCCA_04701 | -
SHKK: Shikimate kinase | ATP + Shikimate → ADP + H+ + Shikimate 5-phosphate | cytosol | 2.7.1.71 | PJILOCCA_01204 or PJILOCCA_01456 | -
PSCVT: 3-phosphoshikimate 1-carboxyvinyltransferase | Phosphoenolpyruvate + Shikimate 5-phosphate ⇌ 5-O-(1-Carboxyvinyl)-3-phosphoshikimate + Phosphate | cytosol | 2.5.1.19 | PJILOCCA_00602 | -
CHORS: Chorismate synthase | 5-O-(1-Carboxyvinyl)-3-phosphoshikimate → Chorismate + Phosphate | cytosol | 4.2.3.5 | PJILOCCA_02306 | -
ANS: Anthranilate synthase | Chorismate + L-Glutamine → Anthranilate + L-Glutamate + H+ + Pyruvate | cytosol | 4.1.3.27 | PJILOCCA_00739 or (PJILOCCA_02622 and PJILOCCA_02623) | -
ANPRT: Anthranilate phosphoribosyltransferase | Anthranilate + 5-Phospho-alpha-D-ribose 1-diphosphate → Diphosphate + N-(5-Phospho-D-ribosyl)anthranilate | cytosol | 2.4.2.18 | PJILOCCA_00739 or PJILOCCA_02622 | -
PRAIi: Phosphoribosylanthranilate isomerase (irreversible) | N-(5-Phospho-D-ribosyl)anthranilate → 1-(2-Carboxyphenylamino)-1-deoxy-D-ribulose 5-phosphate | cytosol | 5.3.1.24 | PJILOCCA_02621 | -
IGPS: Indole-3-glycerol-phosphate synthase | 1-(2-Carboxyphenylamino)-1-deoxy-D-ribulose 5-phosphate + H+ → C'-(3-Indolyl)-glycerol 3-phosphate + CO2 + H2O | cytosol | 4.1.1.48 | PJILOCCA_02621 | -
TRPS1: Tryptophan synthase (indoleglycerol phosphate) | C'-(3-Indolyl)-glycerol 3-phosphate + L-Serine → Glyceraldehyde 3-phosphate + H2O + L-Tryptophan | cytosol | 4.2.1.20 | PJILOCCA_02620 or (PJILOCCA_02619 and PJILOCCA_02620) | -
TRPAS2: Tryptophanase (L-tryptophan) | H2O + L-Tryptophan ⇌ Indole + Ammonium + Pyruvate | cytosol | 4.1.99.1 | PJILOCCA_03512 | -
TRPS2: Tryptophan synthase (indole) | Indole + L-Serine → H2O + L-Tryptophan | cytosol | 4.2.1.122, 4.2.1.20 | PJILOCCA_02620 or (PJILOCCA_02619 and PJILOCCA_02620) | -
TRPS3: Tryptophan synthase (indoleglycerol phosphate) | C'-(3-Indolyl)-glycerol 3-phosphate → Glyceraldehyde 3-phosphate + Indole | cytosol | 4.1.2.8, 4.2.1.20 | PJILOCCA_02620 or (PJILOCCA_02619 and PJILOCCA_02620) | -
PHETA1: Phenylalanine transaminase | 2-Oxoglutarate + L-Phenylalanine ⇌ L-Glutamate + Phenylpyruvate | cytosol | 2.6.1.1, 2.6.1.5, 2.6.1.57, 2.6.1.9 | PJILOCCA_00582 or PJILOCCA_00973 or PJILOCCA_04356 or PJILOCCA_04636 | -
TYRTA: Tyrosine transaminase | 2-Oxoglutarate + L-Tyrosine ⇌ 3-(4-Hydroxyphenyl)pyruvate + L-Glutamate | cytosol | 2.6.1.1, 2.6.1.5, 2.6.1.57, 2.6.1.9 | PJILOCCA_00582 or PJILOCCA_00973 or PJILOCCA_04356 or PJILOCCA_04636 | -
CHORM: Chorismate mutase | Chorismate → Prephenate | cytosol | 5.4.99.5 | PJILOCCA_04551 or PJILOCCA_04552 | -
PPND: Prephenate dehydrogenase | Nicotinamide adenine dinucleotide + Prephenate → 3-(4-Hydroxyphenyl)pyruvate + CO2 + Nicotinamide adenine dinucleotide - reduced | cytosol | 1.3.1.12 | PJILOCCA_04551 | -
PPNDH: Prephenate dehydratase | H+ + Prephenate → CO2 + H2O + Phenylpyruvate | cytosol | 4.2.1.51, 4.2.1.91 | PJILOCCA_04552 | -
INDPYRD: Indole 3 pyruvate decarboxylase | H+ + Indolepyruvate ⇌ CO2 + Indole 3 acetaldehyde | cytosol | 4.1.1.43, 4.1.1.74 | PJILOCCA_02273 | -
QUINDH: Quinate dehydrogenase | Nicotinamide adenine dinucleotide + Quinate → 3-Dehydroquinate + H+ + Nicotinamide adenine dinucleotide - reduced | cytosol | 1.1.1.24, 1.1.1.282 | PJILOCCA_00123 | -
QUINDHyi: Quinate dehydrogenase (NADP) | Nicotinamide adenine dinucleotide phosphate + Quinate → 3-Dehydroquinate + H+ + Nicotinamide adenine dinucleotide phosphate - reduced | cytosol | - | PJILOCCA_00123 | -
TYRPpp: Phospho-L-tyrosine phosphatase (periplasmic) | H2O + Phosphotyrosine → Phosphate + L-Tyrosine | periplasm | - | PJILOCCA_04357 | -